Sulfur metabolism in Bacillus anthracis (strain CDC 684 / NRRL 3495)
Subsystem of Path2Models BMID000000141560, a genome-scale metabolic model of Bacillus anthracis (strain CDC 684 / NRRL 3495). It holds 10 reactions and 9 genes.
The model assigns no subsystems; reactions are grouped by the KEGG pathway of their KEGG reaction, so a group may be only a fragment of its pathway. Arrows are two-way because the pipeline did not curate directions.

1. O3-acetyl-L-serine:hydrogen-sulfide 2-amino-2-carboxyethyltransferase (MNXR30965_i), EC 2.5.1.47, 2.5.1.49, 2.5.1.65, 4.2.99.8
   acetate + L-cysteine zwitterion <-> O-acetyl-L-serine zwitterion + hydrogen sulfide  (intracellular)
   Genes: BAMEG_0080 or BAMEG_2759 or BAMEG_4638

2. acetyl-CoA:L-serine O-acetyltransferase (MNXR4808_i), EC 2.3.1.30
   CoA + O-acetyl-L-serine zwitterion <-> acetyl-CoA(4-) + L-serine  (intracellular)
   Genes: BAMEG_0104

3. O4-succinyl-L-homoserine:hydrogen sulfide S-(3-amino-3-carboxypropyl)transferase (MNXR32404_i), EC 2.5.1.-, 2.5.1.48, 4.2.99.9
   O-succinyl-L-homoserinate(1-) + hydrogen sulfide <-> homocysteine zwitterion + succinate(2-)  (intracellular)
   Genes: BAMEG_4516

4. Succinyl-CoA:L-homoserine O-succinyltransferase (MNXR3051_i), EC 2.3.1.46
   CoA + O-succinyl-L-homoserinate(1-) <-> L-homoserine zwitterion + succinyl-CoA(5-)  (intracellular)
   Genes: BAMEG_5699

5. adenosine 3',5'-bisphosphate,sulfite:oxidized-thioredoxin oxidoreductase (3'-phosphoadenosine-5'-phosphosulfate -forming) (MNXR4102_i), EC 1.8.4.8
   H(+) + thioredoxin disulfide + adenosine 3',5'-bisphosphate + HSO(3)(-) <-> thioredoxin + 3'-phosphoadenosine-5'-phosphosulfate  (intracellular)
   Genes: BAMEG_3152

6. ATP:adenylylsulfate 3'-phosphotransferase (MNXR513_i), EC 2.7.1.25
   H(+) + 3'-phosphoadenosine-5'-phosphosulfate + ADP <-> adenosine 5'-phosphosulfate + ATP  (intracellular)
   Genes: BAMEG_3150

7. ATP:sulfate adenylyltransferase (MNXR4764_i), EC 2.7.7.4
   H(+) + ATP + sulfate <-> diphosphate(3-) + adenosine 5'-phosphosulfate  (intracellular)
   Genes: BAMEG_3151

8. 3'-Phospho-5'-adenylyl sulfate 3'-phosphohydrolase (MNXR966_i), EC 3.1.3.7
   H2O + 3'-phosphoadenosine-5'-phosphosulfate <-> adenosine 5'-phosphosulfate + phosphate  (intracellular)
   Genes: BAMEG_3150

9. ADP:sulfate adenylyltransferase (MNXR4859_i), EC 2.7.7.5
   H(+) + sulfate + ADP <-> adenosine 5'-phosphosulfate + phosphate  (intracellular)
   Genes: BAMEG_3151

10. Adenylylsulfate sulfohydrolase (MNXR5457_i), EC 3.6.2.1
   H2O + adenosine 5'-phosphosulfate <-> 2 H(+) + AMP + sulfate  (intracellular)
   Genes: BAMEG_3151

Genes: BAMEG_3151, BAMEG_3150, BAMEG_4516, BAMEG_0080, BAMEG_2759, BAMEG_4638, BAMEG_0104, BAMEG_5699, BAMEG_3152